AGORA2 Helicobacter pylori HP250BSi: Fatty acid synthesis
Organism: Helicobacter pylori HP250BSi
99 reactions and 6 genes.
Reactions are grouped by the subsystem they have in other AGORA2 strains.

1. 2-methylpropionyl-ACPmalonyl-[acyl-carrier-protein] C-acyltransferase (decarboxylating), EC 2.3.1.41
   2-methylpropionyl-ACP,isobutyryl-ACP + proton + Malonyl-[acyl-carrier protein] => 4-methyl-3-oxo-pentanoyl-ACP + acyl carrier protein + Carbon dioxide  (cytoplasm)
   Genes: HMPREF1447_RS02230 and HMPREF1447_RS07210

2. 4-methyl-3-oxo-pentanoyl-ACPNADP+ oxidoreductase, EC 1.1.1.100
   4-methyl-3-oxo-pentanoyl-ACP + proton + Nicotinamide adenine dinucleotide phosphate - reduced <=> 4-methyl-3-hydroxy-pentanoyl-ACP + Nicotinamide adenine dinucleotide phosphate  (cytoplasm)
   Genes: HMPREF1447_RS05710 or HMPREF1447_RS07200

3. 3-methylbutanoyl-ACPmalonyl-[acyl-carrier-protein] C-acyltransferase (decarboxylating), EC 2.3.1.41
   3-methylbutanoyl-ACP,isovaleryl-ACP + proton + Malonyl-[acyl-carrier protein] => 5-methyl-3-oxo-hexanoyl-ACP + acyl carrier protein + Carbon dioxide  (cytoplasm)
   Genes: HMPREF1447_RS07210 and HMPREF1447_RS02230

4. 5-methyl-3-oxo-hexanoyl-ACPNADP+ oxidoreductase, EC 1.1.1.100
   5-methyl-3-oxo-hexanoyl-ACP + proton + Nicotinamide adenine dinucleotide phosphate - reduced <=> 5-methyl-3-hydroxy-hexanoyl-ACP + Nicotinamide adenine dinucleotide phosphate  (cytoplasm)
   Genes: HMPREF1447_RS05710 or HMPREF1447_RS07200

5. 5-methyl-3-hydroxy-hexanoyl-ACP hydro-lyase, EC 4.2.1.59
   5-methyl-3-hydroxy-hexanoyl-ACP => 5-methyl-trans-hex-2-enoyl-ACP + Water  (cytoplasm)

6. 5-methyl-trans-hex-2-enoyl-ACPNAD+ oxidoreductase (A-specific), EC 1.3.1.9
   5-methyl-trans-hex-2-enoyl-ACP + proton + Nicotinamide adenine dinucleotide - reduced => 5-methyl-hexanoyl-ACP + Nicotinamide adenine dinucleotide  (cytoplasm)
   Genes: HMPREF1447_RS02265

7. 5-methyl-hexanoyl-ACPmalonyl-[acyl-carrier-protein] C-acyltransferase (decarboxylating), EC 2.3.1.41
   5-methyl-hexanoyl-ACP + proton + Malonyl-[acyl-carrier protein] => 7-methyl-3-oxo-octanoyl-ACP + acyl carrier protein + Carbon dioxide  (cytoplasm)
   Genes: HMPREF1447_RS02230 and HMPREF1447_RS07210

8. 7-methyl-3-oxo-octanoyl-ACPNADP+ oxidoreductase, EC 1.1.1.100
   7-methyl-3-oxo-octanoyl-ACP + proton + Nicotinamide adenine dinucleotide phosphate - reduced <=> 7-methyl-3-hydroxy-octanoyl-ACP + Nicotinamide adenine dinucleotide phosphate  (cytoplasm)
   Genes: HMPREF1447_RS05710 or HMPREF1447_RS07200

9. 7-methyl-3-hydroxy-octanoyl-ACP hydro-lyase, EC 4.2.1.59
   7-methyl-3-hydroxy-octanoyl-ACP => 7-methyl-trans-oct-2-enoyl-ACP + Water  (cytoplasm)

10. 7-methyl-trans-oct-2-enoyl-ACPNAD+ oxidoreductase (A-specific), EC 1.3.1.9
   7-methyl-trans-oct-2-enoyl-ACP + proton + Nicotinamide adenine dinucleotide - reduced => 7-methyl-octanoyl-ACP + Nicotinamide adenine dinucleotide  (cytoplasm)
   Genes: HMPREF1447_RS02265

11. 7-methyl-octanoyl-ACPmalonyl-[acyl-carrier-protein] C-acyltransferase (decarboxylating), EC 2.3.1.41
   7-methyl-octanoyl-ACP + proton + Malonyl-[acyl-carrier protein] => 9-methyl-3-oxo-decanoyl-ACP + acyl carrier protein + Carbon dioxide  (cytoplasm)
   Genes: HMPREF1447_RS07210 and HMPREF1447_RS02230

12. 9-methyl-3-oxo-decanoyl-ACPNADP+ oxidoreductase, EC 1.1.1.100
   9-methyl-3-oxo-decanoyl-ACP + proton + Nicotinamide adenine dinucleotide phosphate - reduced <=> 9-methyl-3-hydroxy-decanoyl-ACP + Nicotinamide adenine dinucleotide phosphate  (cytoplasm)
   Genes: HMPREF1447_RS05710 or HMPREF1447_RS07200

13. 9-methyl-3-hydroxy-decanoyl-ACP hydro-lyase, EC 4.2.1.59
   9-methyl-3-hydroxy-decanoyl-ACP => 9-methyl-trans-dec-2-enoyl-ACP + Water  (cytoplasm)

14. 9-methyl-trans-dec-2-enoyl-ACPNAD+ oxidoreductase (A-specific), EC 1.3.1.9
   9-methyl-trans-dec-2-enoyl-ACP + proton + Nicotinamide adenine dinucleotide - reduced => 9-methyl-decanoyl-ACP + Nicotinamide adenine dinucleotide  (cytoplasm)
   Genes: HMPREF1447_RS02265

15. 9-methyl-decanoyl-ACPmalonyl-[acyl-carrier-protein] C-acyltransferase (decarboxylating), EC 2.3.1.41
   9-methyl-decanoyl-ACP + proton + Malonyl-[acyl-carrier protein] => 11-methyl-3-oxo-dodecanoyl-ACP + acyl carrier protein + Carbon dioxide  (cytoplasm)
   Genes: HMPREF1447_RS02230 and HMPREF1447_RS07210

16. 11-methyl-3-oxo-dodecanoyl-ACPNADP+ oxidoreductase, EC 1.1.1.100
   11-methyl-3-oxo-dodecanoyl-ACP + proton + Nicotinamide adenine dinucleotide phosphate - reduced <=> 11-methyl-3-hydroxy-dodecanoyl-ACP + Nicotinamide adenine dinucleotide phosphate  (cytoplasm)
   Genes: HMPREF1447_RS07200 or HMPREF1447_RS05710

17. 11-methyl-3-hydroxy-dodecanoyl-ACP hydro-lyase, EC 4.2.1.59
   11-methyl-3-hydroxy-dodecanoyl-ACP => 11-methyl-trans-dodec-2-enoyl-ACP + Water  (cytoplasm)

18. 11-methyl-trans-dodec-2-enoyl-ACPNAD+ oxidoreductase (A-specific), EC 1.3.1.9
   11-methyl-trans-dodec-2-enoyl-ACP + proton + Nicotinamide adenine dinucleotide - reduced => 11-methyl-dodecanoyl-ACP + Nicotinamide adenine dinucleotide  (cytoplasm)
   Genes: HMPREF1447_RS02265

19. 11-methyl-dodecanoyl-ACPmalonyl-[acyl-carrier-protein] C-acyltransferase (decarboxylating), EC 2.3.1.41
   11-methyl-dodecanoyl-ACP + proton + Malonyl-[acyl-carrier protein] => 13-methyl-3-oxo-tetra-decanoyl-ACP + acyl carrier protein + Carbon dioxide  (cytoplasm)
   Genes: HMPREF1447_RS02230 and HMPREF1447_RS07210

20. 13-methyl-3-oxo-tetra-decanoyl-ACPNADP+ oxidoreductase, EC 1.1.1.100
   13-methyl-3-oxo-tetra-decanoyl-ACP + proton + Nicotinamide adenine dinucleotide phosphate - reduced <=> 13-methyl-3-hydroxy-tetra-decanoyl-ACP + Nicotinamide adenine dinucleotide phosphate  (cytoplasm)
   Genes: HMPREF1447_RS05710 or HMPREF1447_RS07200

21. 13-methyl-3-hydroxy-tetra-decanoyl-ACP hydro-lyase, EC 4.2.1.59
   13-methyl-3-hydroxy-tetra-decanoyl-ACP => 13-methyl-trans-tetra-dec-2-enoyl-ACP + Water  (cytoplasm)

22. 13-methyl-trans-tetra-dec-2-enoyl-ACPNAD+ oxidoreductase (A-specific), EC 1.3.1.9
   13-methyl-trans-tetra-dec-2-enoyl-ACP + proton + Nicotinamide adenine dinucleotide - reduced => 13-methyl-tetra-decanoyl-ACP + Nicotinamide adenine dinucleotide  (cytoplasm)
   Genes: HMPREF1447_RS02265

23. 13-methyl-tetra-decanoyl-ACPmalonyl-[acyl-carrier-protein] C-acyltransferase (decarboxylating), EC 2.3.1.41
   13-methyl-tetra-decanoyl-ACP + proton + Malonyl-[acyl-carrier protein] => 15-methyl-3-oxo-hexa-decanoyl-ACP + acyl carrier protein + Carbon dioxide  (cytoplasm)
   Genes: HMPREF1447_RS02230 and HMPREF1447_RS07210

24. 15-methyl-3-oxo-hexa-decanoyl-ACPNADP+ oxidoreductase, EC 1.1.1.100
   15-methyl-3-oxo-hexa-decanoyl-ACP + proton + Nicotinamide adenine dinucleotide phosphate - reduced <=> 15-methyl-3-hydroxy-hexa-decanoyl-ACP + Nicotinamide adenine dinucleotide phosphate  (cytoplasm)
   Genes: HMPREF1447_RS05710 or HMPREF1447_RS07200

25. 15-methyl-3-hydroxy-hexa-decanoyl-ACP hydro-lyase, EC 4.2.1.59
   15-methyl-3-hydroxy-hexa-decanoyl-ACP => 15-methyl-trans-hexa-dec-2-enoyl-ACP + Water  (cytoplasm)

26. 15-methyl-trans-hexa-dec-2-enoyl-ACPNAD+ oxidoreductase (A-specific), EC 1.3.1.9
   15-methyl-trans-hexa-dec-2-enoyl-ACP + proton + Nicotinamide adenine dinucleotide - reduced => 15-methyl-hexa-decanoyl-ACP + Nicotinamide adenine dinucleotide  (cytoplasm)
   Genes: HMPREF1447_RS02265

27. 4-methyl-3-oxo-hexanoyl-ACPmalonyl-[acyl-carrier-protein] C-acyltransferase (decarboxylating), EC 2.3.1.41
   2-methylbutanoyl-ACP,2-methylbutyryl-ACP + proton + Malonyl-[acyl-carrier protein] => 4-methyl-3-oxo-hexanoyl-ACP + acyl carrier protein + Carbon dioxide  (cytoplasm)
   Genes: HMPREF1447_RS07210 and HMPREF1447_RS02230

28. 4-methyl-3-oxo-hexanoyl-ACPNADP+ oxidoreductase, EC 1.1.1.100
   4-methyl-3-oxo-hexanoyl-ACP + proton + Nicotinamide adenine dinucleotide phosphate - reduced <=> 4-methyl-3-hydroxy-hexanoyl-ACP + Nicotinamide adenine dinucleotide phosphate  (cytoplasm)
   Genes: HMPREF1447_RS07200 or HMPREF1447_RS05710

29. 4-methyl-3-hydroxy-hexanoyl-ACP hydro-lyase, EC 4.2.1.59
   4-methyl-3-hydroxy-hexanoyl-ACP => 4-methyl-trans-hex-2-enoyl-ACP + Water  (cytoplasm)

30. 4-methyl-trans-hex-2-enoyl-ACPNAD+ oxidoreductase (A-specific), EC 1.3.1.9
   4-methyl-trans-hex-2-enoyl-ACP + proton + Nicotinamide adenine dinucleotide - reduced => 4-methyl-hexanoyl-ACP + Nicotinamide adenine dinucleotide  (cytoplasm)
   Genes: HMPREF1447_RS02265

31. 4-methyl-hexanoyl-ACPmalonyl-[acyl-carrier-protein] C-acyltransferase (decarboxylating), EC 2.3.1.41
   4-methyl-hexanoyl-ACP + proton + Malonyl-[acyl-carrier protein] => 6-methyl-3-oxo-octanoyl-ACP + acyl carrier protein + Carbon dioxide  (cytoplasm)
   Genes: HMPREF1447_RS02230 and HMPREF1447_RS07210

32. 6-methyl-3-oxo-octanoyl-ACPNADP+ oxidoreductase, EC 1.1.1.100
   6-methyl-3-oxo-octanoyl-ACP + proton + Nicotinamide adenine dinucleotide phosphate - reduced <=> 6-methyl-3-hydroxy-octanoyl-ACP + Nicotinamide adenine dinucleotide phosphate  (cytoplasm)
   Genes: HMPREF1447_RS05710 or HMPREF1447_RS07200

33. 6-methyl-3-hydroxy-octanoyl-ACP hydro-lyase, EC 4.2.1.59
   6-methyl-3-hydroxy-octanoyl-ACP => 6-methyl-trans-oct-2-enoyl-ACP + Water  (cytoplasm)

34. 6-methyl-trans-oct-2-enoyl-ACPNAD+ oxidoreductase (A-specific), EC 1.3.1.9
   6-methyl-trans-oct-2-enoyl-ACP + proton + Nicotinamide adenine dinucleotide - reduced => 6-methyl-octanoyl-ACP + Nicotinamide adenine dinucleotide  (cytoplasm)
   Genes: HMPREF1447_RS02265

35. 6-methyl-octanoyl-ACPmalonyl-[acyl-carrier-protein] C-acyltransferase (decarboxylating), EC 2.3.1.41
   6-methyl-octanoyl-ACP + proton + Malonyl-[acyl-carrier protein] => 8-methyl-3-oxo-decanoyl-ACP + acyl carrier protein + Carbon dioxide  (cytoplasm)
   Genes: HMPREF1447_RS07210 and HMPREF1447_RS02230

36. 8-methyl-3-oxo-decanoyl-ACPNADP+ oxidoreductase, EC 1.1.1.100
   8-methyl-3-oxo-decanoyl-ACP + proton + Nicotinamide adenine dinucleotide phosphate - reduced <=> 8-methyl-3-hydroxy-decanoyl-ACP + Nicotinamide adenine dinucleotide phosphate  (cytoplasm)
   Genes: HMPREF1447_RS07200 or HMPREF1447_RS05710

37. 8-methyl-3-hydroxy-decanoyl-ACP hydro-lyase, EC 4.2.1.59
   8-methyl-3-hydroxy-decanoyl-ACP => 8-methyl-trans-dec-2-enoyl-ACP + Water  (cytoplasm)

38. 8-methyl-trans-dec-2-enoyl-ACPNAD+ oxidoreductase (A-specific), EC 1.3.1.9
   8-methyl-trans-dec-2-enoyl-ACP + proton + Nicotinamide adenine dinucleotide - reduced => 8-methyl-decanoyl-ACP + Nicotinamide adenine dinucleotide  (cytoplasm)
   Genes: HMPREF1447_RS02265

39. 8-methyl-decanoyl-ACPmalonyl-[acyl-carrier-protein] C-acyltransferase (decarboxylating), EC 2.3.1.41
   8-methyl-decanoyl-ACP + proton + Malonyl-[acyl-carrier protein] => 10-methyl-3-oxo-dodecanoyl-ACP + acyl carrier protein + Carbon dioxide  (cytoplasm)
   Genes: HMPREF1447_RS02230 and HMPREF1447_RS07210

40. 10-methyl-3-oxo-dodecanoyl-ACPNADP+ oxidoreductase, EC 1.1.1.100
   10-methyl-3-oxo-dodecanoyl-ACP + proton + Nicotinamide adenine dinucleotide phosphate - reduced <=> 10-methyl-3-hydroxy-dodecanoyl-ACP + Nicotinamide adenine dinucleotide phosphate  (cytoplasm)
   Genes: HMPREF1447_RS07200 or HMPREF1447_RS05710

41. 10-methyl-3-hydroxy-dodecanoyl-ACP hydro-lyase, EC 4.2.1.59
   10-methyl-3-hydroxy-dodecanoyl-ACP => 10-methyl-trans-dodec-2-enoyl-ACP + Water  (cytoplasm)

42. 10-methyl-trans-dodec-2-enoyl-ACPNAD+ oxidoreductase (A-specific), EC 1.3.1.9
   10-methyl-trans-dodec-2-enoyl-ACP + proton + Nicotinamide adenine dinucleotide - reduced => 10-methyl-dodecanoyl-ACP + Nicotinamide adenine dinucleotide  (cytoplasm)
   Genes: HMPREF1447_RS02265

43. 10-methyl-dodecanoyl-ACPmalonyl-[acyl-carrier-protein] C-acyltransferase (decarboxylating), EC 2.3.1.41
   10-methyl-dodecanoyl-ACP + proton + Malonyl-[acyl-carrier protein] => 12-methyl-3-oxo-tetra-decanoyl-ACP + acyl carrier protein + Carbon dioxide  (cytoplasm)
   Genes: HMPREF1447_RS07210 and HMPREF1447_RS02230

44. 12-methyl-3-oxo-tetra-decanoyl-ACPNADP+ oxidoreductase, EC 1.1.1.100
   12-methyl-3-oxo-tetra-decanoyl-ACP + proton + Nicotinamide adenine dinucleotide phosphate - reduced <=> 12-methyl-3-hydroxy-tetra-decanoyl-ACP + Nicotinamide adenine dinucleotide phosphate  (cytoplasm)
   Genes: HMPREF1447_RS05710 or HMPREF1447_RS07200

45. 12-methyl-3-hydroxy-tetra-decanoyl-ACP hydro-lyase, EC 4.2.1.59
   12-methyl-3-hydroxy-tetra-decanoyl-ACP => 12-methyl-trans-tetra-dec-2-enoyl-ACP + Water  (cytoplasm)

46. 12-methyl-trans-tetra-dec-2-enoyl-ACPNAD+ oxidoreductase (A-specific), EC 1.3.1.9
   12-methyl-trans-tetra-dec-2-enoyl-ACP + proton + Nicotinamide adenine dinucleotide - reduced => 12-methyl-tetra-decanoyl-ACP + Nicotinamide adenine dinucleotide  (cytoplasm)
   Genes: HMPREF1447_RS02265

47. 12-methyl-tetra-decanoyl-ACPmalonyl-[acyl-carrier-protein] C-acyltransferase (decarboxylating), EC 2.3.1.41
   12-methyl-tetra-decanoyl-ACP + proton + Malonyl-[acyl-carrier protein] => 14-methyl-3-oxo-hexa-decanoyl-ACP + acyl carrier protein + Carbon dioxide  (cytoplasm)
   Genes: HMPREF1447_RS02230 and HMPREF1447_RS07210

48. 14-methyl-3-oxo-hexa-decanoyl-ACPNADP+ oxidoreductase, EC 1.1.1.100
   14-methyl-3-oxo-hexa-decanoyl-ACP + proton + Nicotinamide adenine dinucleotide phosphate - reduced <=> 14-methyl-3-hydroxy-hexa-decanoyl-ACP + Nicotinamide adenine dinucleotide phosphate  (cytoplasm)
   Genes: HMPREF1447_RS07200 or HMPREF1447_RS05710

49. 14-methyl-3-hydroxy-hexa-decanoyl-ACP hydro-lyase, EC 4.2.1.59
   14-methyl-3-hydroxy-hexa-decanoyl-ACP => 14-methyl-trans-hexa-dec-2-enoyl-ACP + Water  (cytoplasm)

50. 14-methyl-trans-hexa-dec-2-enoyl-ACPNAD+ oxidoreductase (A-specific), EC 1.3.1.9
   14-methyl-trans-hexa-dec-2-enoyl-ACP + proton + Nicotinamide adenine dinucleotide - reduced => 14-methyl-hexa-decanoyl-ACP + Nicotinamide adenine dinucleotide  (cytoplasm)
   Genes: HMPREF1447_RS02265

51. 10-methyl-trans-undec-2-enoyl-ACPNAD+ oxidoreductase (A-specific), EC 1.3.1.9
   10-methyl-trans-undec-2-enoyl-ACP + proton + Nicotinamide adenine dinucleotide - reduced => 10-methyl-undecanoyl-ACP + Nicotinamide adenine dinucleotide  (cytoplasm)
   Genes: HMPREF1447_RS02265

52. 10-methyl-undecanoyl-ACPmalonyl-[acyl-carrier-protein] C-acyltransferase (decarboxylating), EC 2.3.1.41
   10-methyl-undecanoyl-ACP + proton + Malonyl-[acyl-carrier protein] => 12-methyl-3-oxo-tridecanoyl-ACP + acyl carrier protein + Carbon dioxide  (cytoplasm)
   Genes: HMPREF1447_RS02230 and HMPREF1447_RS07210

53. 12-methyl-3-oxo-tridecanoyl-ACPNADP+ oxidoreductase, EC 1.1.1.100
   12-methyl-3-oxo-tridecanoyl-ACP + proton + Nicotinamide adenine dinucleotide phosphate - reduced <=> 12-methyl-3-hydroxy-tridecanoyl-ACP + Nicotinamide adenine dinucleotide phosphate  (cytoplasm)
   Genes: HMPREF1447_RS05710 or HMPREF1447_RS07200

54. 12-methyl-trans-tridec-2-enoyl-ACPNAD+ oxidoreductase (A-specific), EC 1.3.1.9
   12-methyl-trans-tridec-2-enoyl-ACP + proton + Nicotinamide adenine dinucleotide - reduced => 12-methyl-tridecanoyl-ACP + Nicotinamide adenine dinucleotide  (cytoplasm)
   Genes: HMPREF1447_RS02265

55. 12-methyl-tridecanoyl-ACPmalonyl-[acyl-carrier-protein] C-acyltransferase (decarboxylating), EC 2.3.1.41
   12-methyl-tridecanoyl-ACP + proton + Malonyl-[acyl-carrier protein] => 14-methyl-3-oxo-pentadecanoyl-ACP + acyl carrier protein + Carbon dioxide  (cytoplasm)
   Genes: HMPREF1447_RS07210 and HMPREF1447_RS02230

56. 14-methyl-3-oxo-pentadecanoyl-ACPNADP+ oxidoreductase, EC 1.1.1.100
   14-methyl-3-oxo-pentadecanoyl-ACP + proton + Nicotinamide adenine dinucleotide phosphate - reduced <=> 14-methyl-3-hydroxy-pentadecanoyl-ACP + Nicotinamide adenine dinucleotide phosphate  (cytoplasm)
   Genes: HMPREF1447_RS05710 or HMPREF1447_RS07200

57. 14-methyl-trans-pentadec-2-enoyl-ACPNAD+ oxidoreductase (A-specific), EC 1.3.1.9
   14-methyl-trans-pentadec-2-enoyl-ACP + proton + Nicotinamide adenine dinucleotide - reduced => 14-methyl-pentadecanoyl-ACP + Nicotinamide adenine dinucleotide  (cytoplasm)
   Genes: HMPREF1447_RS02265

58. 4-methyl-trans-pent-2-enoyl-ACPNAD+ oxidoreductase (A-specific), EC 1.3.1.9
   4-methyl-trans-pent-2-enoyl-ACP + proton + Nicotinamide adenine dinucleotide - reduced => 4-methyl-pentanoyl-ACP + Nicotinamide adenine dinucleotide  (cytoplasm)
   Genes: HMPREF1447_RS02265

59. 4-methyl-pentanoyl-ACPmalonyl-[acyl-carrier-protein] C-acyltransferase (decarboxylating), EC 2.3.1.41
   4-methyl-pentanoyl-ACP + proton + Malonyl-[acyl-carrier protein] => 6-methyl-3-oxo-heptanoyl-ACP + acyl carrier protein + Carbon dioxide  (cytoplasm)
   Genes: HMPREF1447_RS07210 and HMPREF1447_RS02230

60. 6-methyl-3-oxo-heptanoyl-ACPNADP+ oxidoreductase, EC 1.1.1.100
   6-methyl-3-oxo-heptanoyl-ACP + proton + Nicotinamide adenine dinucleotide phosphate - reduced <=> 6-methyl-3-hydroxy-heptanoyl-ACP + Nicotinamide adenine dinucleotide phosphate  (cytoplasm)
   Genes: HMPREF1447_RS07200 or HMPREF1447_RS05710

61. 6-methyl-trans-hept-2-enoyl-ACPNAD+ oxidoreductase (A-specific), EC 1.3.1.9
   6-methyl-trans-hept-2-enoyl-ACP + proton + Nicotinamide adenine dinucleotide - reduced => 6-methyl-heptanoyl-ACP + Nicotinamide adenine dinucleotide  (cytoplasm)
   Genes: HMPREF1447_RS02265

62. 6-methyl-heptanoyl-ACPmalonyl-[acyl-carrier-protein] C-acyltransferase (decarboxylating), EC 2.3.1.41
   6-methyl-heptanoyl-ACP + proton + Malonyl-[acyl-carrier protein] => 8-methyl-3-oxo-nonanoyl-ACP + acyl carrier protein + Carbon dioxide  (cytoplasm)
   Genes: HMPREF1447_RS02230 and HMPREF1447_RS07210

63. 8-methyl-3-oxo-nonanoyl-ACPNADP+ oxidoreductase, EC 1.1.1.100
   8-methyl-3-oxo-nonanoyl-ACP + proton + Nicotinamide adenine dinucleotide phosphate - reduced <=> 8-methyl-3-hydroxy-nonanoyl-ACP + Nicotinamide adenine dinucleotide phosphate  (cytoplasm)
   Genes: HMPREF1447_RS05710 or HMPREF1447_RS07200

64. 8-methyl-trans-non-2-enoyl-ACPNAD+ oxidoreductase (A-specific), EC 1.3.1.9
   8-methyl-trans-non-2-enoyl-ACP + proton + Nicotinamide adenine dinucleotide - reduced => 8-methyl-nonanoyl-ACP + Nicotinamide adenine dinucleotide  (cytoplasm)
   Genes: HMPREF1447_RS02265

65. 8-methyl-nonanoyl-ACPmalonyl-[acyl-carrier-protein] C-acyltransferase (decarboxylating), EC 2.3.1.41
   8-methyl-nonanoyl-ACP + proton + Malonyl-[acyl-carrier protein] => 10-methyl-3-oxo-undecanoyl-ACP + acyl carrier protein + Carbon dioxide  (cytoplasm)
   Genes: HMPREF1447_RS02230 and HMPREF1447_RS07210

66. 10-methyl-3-oxo-undecanoyl-ACPNADP+ oxidoreductase, EC 1.1.1.100
   10-methyl-3-oxo-undecanoyl-ACP + proton + Nicotinamide adenine dinucleotide phosphate - reduced <=> 10-methyl-3-hydroxy-undecanoyl-ACP + Nicotinamide adenine dinucleotide phosphate  (cytoplasm)
   Genes: HMPREF1447_RS05710 or HMPREF1447_RS07200

67. beta-ketoacyl-ACP synthase, EC 2.3.1.41
   Acetyl-ACP + proton + Malonyl-[acyl-carrier protein] => acyl carrier protein + Acetoacetyl-ACP + Carbon dioxide  (cytoplasm)
   Genes: HMPREF1447_RS07210 and HMPREF1447_RS02230

68. 3-oxoacyl-[acyl-carrier-protein] reductase (n-C4:0), EC 1.1.1.100
   Acetoacetyl-ACP + proton + Nicotinamide adenine dinucleotide phosphate - reduced <=> (3R)-3-Hydroxyacyl-[acyl-carrier protein] + Nicotinamide adenine dinucleotide phosphate  (cytoplasm)
   Genes: HMPREF1447_RS07200 or HMPREF1447_RS05710 or WP_001160858.1

69. 3-hydroxyacyl-[acyl-carrier-protein] dehydratase (n-C4:0), EC 4.2.1.59
   (3R)-3-Hydroxyacyl-[acyl-carrier protein] => But-2-enoyl-[acyl-carrier protein] + Water  (cytoplasm)

70. enoyl-[acyl-carrier-protein] reductase (NADH) (n-C4:0), EC 1.3.1.9
   But-2-enoyl-[acyl-carrier protein] + proton + Nicotinamide adenine dinucleotide - reduced => Butyryl-ACP (n-C4:0ACP) + Nicotinamide adenine dinucleotide  (cytoplasm)
   Genes: HMPREF1447_RS02265

71. 3-oxoacyl-[acyl-carrier-protein] synthase (n-C6:0), EC 2.3.1.41
   Butyryl-ACP (n-C4:0ACP) + proton + Malonyl-[acyl-carrier protein] => 3-Oxohexanoyl-[acyl-carrier protein] + acyl carrier protein + Carbon dioxide  (cytoplasm)
   Genes: HMPREF1447_RS02230 and HMPREF1447_RS07210

72. 3-oxoacyl-[acyl-carrier-protein] reductase (n-C6:0), EC 1.1.1.100
   3-Oxohexanoyl-[acyl-carrier protein] + proton + Nicotinamide adenine dinucleotide phosphate - reduced <=> (R)-3-Hydroxyhexanoyl-[acyl-carrier protein] + Nicotinamide adenine dinucleotide phosphate  (cytoplasm)
   Genes: HMPREF1447_RS07200 or HMPREF1447_RS05710 or WP_001160858.1

73. 3-hydroxyacyl-[acyl-carrier-protein] dehydratase (n-C6:0), EC 4.2.1.59
   (R)-3-Hydroxyhexanoyl-[acyl-carrier protein] => Water + trans-Hex-2-enoyl-[acyl-carrier protein]  (cytoplasm)

74. enoyl-[acyl-carrier-protein] reductase (NADH) (n-C6:0), EC 1.3.1.9
   proton + Nicotinamide adenine dinucleotide - reduced + trans-Hex-2-enoyl-[acyl-carrier protein] => Hexanoyl-ACP (n-C6:0ACP) + Nicotinamide adenine dinucleotide  (cytoplasm)
   Genes: HMPREF1447_RS02265

75. 3-oxoacyl-[acyl-carrier-protein] synthase (n-C8:0), EC 2.3.1.41
   proton + Hexanoyl-ACP (n-C6:0ACP) + Malonyl-[acyl-carrier protein] => 3-Oxooctanoyl-[acyl-carrier protein] + acyl carrier protein + Carbon dioxide  (cytoplasm)
   Genes: HMPREF1447_RS02230 and HMPREF1447_RS07210

76. 3-oxoacyl-[acyl-carrier-protein] reductase (n-C8:0), EC 1.1.1.100
   3-Oxooctanoyl-[acyl-carrier protein] + proton + Nicotinamide adenine dinucleotide phosphate - reduced <=> (R)-3-Hydroxyoctanoyl-[acyl-carrier protein] + Nicotinamide adenine dinucleotide phosphate  (cytoplasm)
   Genes: HMPREF1447_RS05710 or HMPREF1447_RS07200 or WP_001160858.1

77. 3-hydroxyacyl-[acyl-carrier-protein] dehydratase (n-C8:0), EC 4.2.1.59
   (R)-3-Hydroxyoctanoyl-[acyl-carrier protein] => Water + trans-Oct-2-enoyl-[acyl-carrier protein]  (cytoplasm)

78. enoyl-[acyl-carrier-protein] reductase (NADH) (n-C8:0), EC 1.3.1.9
   proton + Nicotinamide adenine dinucleotide - reduced + trans-Oct-2-enoyl-[acyl-carrier protein] => Nicotinamide adenine dinucleotide + Octanoyl-ACP (n-C8:0ACP)  (cytoplasm)
   Genes: HMPREF1447_RS02265

79. 3-oxoacyl-[acyl-carrier-protein] synthase (n-C10:0), EC 2.3.1.41
   proton + Malonyl-[acyl-carrier protein] + Octanoyl-ACP (n-C8:0ACP) => 3-Oxodecanoyl-[acyl-carrier protein] + acyl carrier protein + Carbon dioxide  (cytoplasm)
   Genes: HMPREF1447_RS07210 and HMPREF1447_RS02230

80. 3-oxoacyl-[acyl-carrier-protein] reductase (n-C10:0), EC 1.1.1.100
   3-Oxodecanoyl-[acyl-carrier protein] + proton + Nicotinamide adenine dinucleotide phosphate - reduced <=> (R)-3-Hydroxydecanoyl-[acyl-carrier protein] + Nicotinamide adenine dinucleotide phosphate  (cytoplasm)
   Genes: HMPREF1447_RS05710 or HMPREF1447_RS07200 or WP_001160858.1

81. 3-hydroxyacyl-[acyl-carrier-protein] dehydratase (n-C10:0), EC 4.2.1.59
   (R)-3-Hydroxydecanoyl-[acyl-carrier protein] => Water + trans-Dec-2-enoyl-[acyl-carrier protein]  (cytoplasm)

82. enoyl-[acyl-carrier-protein] reductase (NADH) (n-C10:0), EC 1.3.1.9
   proton + Nicotinamide adenine dinucleotide - reduced + trans-Dec-2-enoyl-[acyl-carrier protein] => Decanoyl-ACP (n-C10:0ACP) + Nicotinamide adenine dinucleotide  (cytoplasm)
   Genes: HMPREF1447_RS02265

83. 3-oxoacyl-[acyl-carrier-protein] synthase (n-C12:0), EC 2.3.1.41
   Decanoyl-ACP (n-C10:0ACP) + proton + Malonyl-[acyl-carrier protein] => 3-Oxododecanoyl-[acyl-carrier protein] + acyl carrier protein + Carbon dioxide  (cytoplasm)
   Genes: HMPREF1447_RS02230 and HMPREF1447_RS07210

84. 3-oxoacyl-[acyl-carrier-protein] reductase (n-C12:0), EC 1.1.1.100
   3-Oxododecanoyl-[acyl-carrier protein] + proton + Nicotinamide adenine dinucleotide phosphate - reduced <=> (R)-3-Hydroxydodecanoyl-[acyl-carrier protein] + Nicotinamide adenine dinucleotide phosphate  (cytoplasm)
   Genes: HMPREF1447_RS05710 or HMPREF1447_RS07200 or WP_001160858.1

85. 3-hydroxyacyl-[acyl-carrier-protein] dehydratase (n-C12:0), EC 4.2.1.59
   (R)-3-Hydroxydodecanoyl-[acyl-carrier protein] => Water + trans-Dodec-2-enoyl-[acyl-carrier protein]  (cytoplasm)

86. enoyl-[acyl-carrier-protein] reductase (NADH) (n-C12:0), EC 1.3.1.9
   proton + Nicotinamide adenine dinucleotide - reduced + trans-Dodec-2-enoyl-[acyl-carrier protein] => Dodecanoyl-ACP (n-C12:0ACP) + Nicotinamide adenine dinucleotide  (cytoplasm)
   Genes: HMPREF1447_RS02265

87. 3-oxoacyl-[acyl-carrier-protein] synthase (n-C14:0), EC 2.3.1.41
   Dodecanoyl-ACP (n-C12:0ACP) + proton + Malonyl-[acyl-carrier protein] => 3-Oxotetradecanoyl-[acyl-carrier protein] + acyl carrier protein + Carbon dioxide  (cytoplasm)
   Genes: HMPREF1447_RS02230 and HMPREF1447_RS07210

88. 3-oxoacyl-[acyl-carrier-protein] reductase (n-C14:0), EC 1.1.1.100
   3-Oxotetradecanoyl-[acyl-carrier protein] + proton + Nicotinamide adenine dinucleotide phosphate - reduced <=> (R)-3-Hydroxytetradecanoyl-[acyl-carrier protein] + Nicotinamide adenine dinucleotide phosphate  (cytoplasm)
   Genes: HMPREF1447_RS07200 or HMPREF1447_RS05710 or WP_001160858.1

89. 3-hydroxyacyl-[acyl-carrier-protein] dehydratase (n-C14:0), EC 4.2.1.59
   (R)-3-Hydroxytetradecanoyl-[acyl-carrier protein] => Water + trans-Tetradec-2-enoyl-[acyl-carrier protein]  (cytoplasm)

90. enoyl-[acyl-carrier-protein] reductase (NADH) (n-C14:0), EC 1.3.1.9
   proton + Nicotinamide adenine dinucleotide - reduced + trans-Tetradec-2-enoyl-[acyl-carrier protein] => Myristoyl-ACP (n-C14:0ACP) + Nicotinamide adenine dinucleotide  (cytoplasm)
   Genes: HMPREF1447_RS02265

91. 3-oxoacyl-[acyl-carrier-protein] synthase (n-C16:0), EC 2.3.1.41
   proton + Malonyl-[acyl-carrier protein] + Myristoyl-ACP (n-C14:0ACP) => 3-Oxohexadecanoyl-[acyl-carrier protein] + acyl carrier protein + Carbon dioxide  (cytoplasm)
   Genes: HMPREF1447_RS07210 and HMPREF1447_RS02230

92. 3-oxoacyl-[acyl-carrier-protein] reductase (n-C16:0), EC 1.1.1.100
   3-Oxohexadecanoyl-[acyl-carrier protein] + proton + Nicotinamide adenine dinucleotide phosphate - reduced <=> R-3-hydroxypalmitoyl-[acyl-carrier protein] + Nicotinamide adenine dinucleotide phosphate  (cytoplasm)
   Genes: HMPREF1447_RS05710 or HMPREF1447_RS07200 or WP_001160858.1

93. 3-hydroxyacyl-[acyl-carrier-protein] dehydratase (n-C16:0), EC 4.2.1.59
   R-3-hydroxypalmitoyl-[acyl-carrier protein] => Water + trans-Hexadec-2-enoyl-[acyl-carrier protein]  (cytoplasm)

94. enoyl-[acyl-carrier-protein] reductase (NADH) (n-C16:0), EC 1.3.1.9
   proton + Nicotinamide adenine dinucleotide - reduced + trans-Hexadec-2-enoyl-[acyl-carrier protein] => Nicotinamide adenine dinucleotide + Palmitoyl-ACP (n-C16:0ACP)  (cytoplasm)
   Genes: HMPREF1447_RS02265

95. 3-oxoacyl-[acyl-carrier-protein] synthase (n-C18:0), EC 2.3.1.41
   proton + Malonyl-[acyl-carrier protein] + Palmitoyl-ACP (n-C16:0ACP) => 3-Oxooctadecanoyl-[acyl-carrier protein] + acyl carrier protein + Carbon dioxide  (cytoplasm)
   Genes: HMPREF1447_RS02230 and HMPREF1447_RS07210

96. 3-oxoacyl-[acyl-carrier-protein] reductase (n-C18:0), EC 1.1.1.100
   3-Oxooctadecanoyl-[acyl-carrier protein] + proton + Nicotinamide adenine dinucleotide phosphate - reduced <=> (R)-3-Hydroxyoctadecanoyl-[acyl-carrier protein] + Nicotinamide adenine dinucleotide phosphate  (cytoplasm)
   Genes: HMPREF1447_RS05710 or HMPREF1447_RS07200

97. 3-hydroxyacyl-[acyl-carrier-protein] dehydratase (n-C18:0), EC 4.2.1.59
   (R)-3-Hydroxyoctadecanoyl-[acyl-carrier protein] => Water + trans-octadec-2-enoyl-[acyl-carrier protein]  (cytoplasm)

98. enoyl-[acyl-carrier-protein] reductase (NADH) (n-C18:0), EC 1.3.1.9
   proton + Nicotinamide adenine dinucleotide - reduced + trans-octadec-2-enoyl-[acyl-carrier protein] => Nicotinamide adenine dinucleotide + Octadecanoyl-ACP (n-C18:0ACP)  (cytoplasm)
   Genes: HMPREF1447_RS02265

99. Fatty Acid Synthase Polyunsaturated Fatty Acid Biosynthesis, EC 2.3.1.85
   3-Oxostearoyl-ACP + proton + Nicotinamide adenine dinucleotide phosphate - reduced => 3-Hydroxystearoyl-ACP + Nicotinamide adenine dinucleotide phosphate  (cytoplasm)
   Genes: WP_001160858.1